AGORA2 Streptococcus agalactiae FSL F2 343: Urea cycle
Organism: Streptococcus agalactiae FSL F2 343
5 reactions and 5 genes.

1. L-Glutamate 5-Semialdehyde Dehydratase (Spontaneous)
   L-Glutamate 5-semialdehyde -> 1-Pyrroline-5-carboxylate + H2O + H+  (cytosol)
   Rhea 28237; KEGG R03314; MetaNetX MNXR99897

2. Glycine Amidinotransferase, Cytosolic, EC 2.1.4.1
   L-arginine + Glycine <-> guanidinoacetic acid + Ornithine  (cytosol)
   Genes: fsa [WP_000873297.1] or SAG0042_RS120570 or SAG0042_RS118215
   MetaNetX MNXR100312

3. ornithine carbamoyltransferase, EC 2.1.3.3
   Carbamoyl phosphate + Ornithine <-> L-citrulline + H+ + phosphate  (cytosol)
   Genes: 1154800.3.884_21.peg or 1154800.3.923_21.peg
   MetaNetX MNXR51003

4. Ornithine Decarboxylase, EC 4.1.1.17
   H+ + Ornithine -> CO2 + Putrescine  (cytosol)
   Rhea 22967; KEGG R00670; MetaNetX MNXR102209

5. Spermidine Synthase, EC 2.5.1.16
   S-Adenosylmethioninamine + Putrescine -> 5-Methylthioadenosine + H+ + Spermidine  (cytosol)
   KEGG R01920; MetaNetX MNXR95860